Fatty acid synthesis in Homo sapiens
Subsystem of Naive_SpecificModel_matlab (HelikarLab/COMO), a genome-scale metabolic model of Homo sapiens. It holds 166 reactions and 41 genes.

1. Linoleoyl-CoA, hydrogen-donor:oxygen oxidoreductase, EC 1.14.99.25
   H+ + Linoleic Coenzyme A + NADH + Oxygen -> 2 H2O + Gamma-Linolenoyl Coenzyme A + NAD+  (cytoplasm)
   Genes: FADS2 or FADS1
   Note: for homo sapiens, noted to actually be NADH-cyt b5, using NADH at present NJ

2. Fatty acyl-CoA desaturase (n-C20:3CoA -> n-C20:4CoA), EC 1.14.19.1
   Dihomo-Gamma-Linolenyl Coenzyme A + H+ + NADH + Oxygen -> Arachidonoyl Coenzyme A + 2 H2O + NAD+  (cytoplasm)
   Genes: FADS1
   Note: for homo sapiens, noted to actually be NADH-cyt b5, using NADH at present NJ

3. Fatty acyl-CoA desaturase (n-C20:4CoA -> n-C20:5CoA), EC 1.14.19.1
   (8Z,11Z,14Z,17Z)-Eicosatetraenoyl Coenzyme A + H+ + NADH + Oxygen -> 2 H2O + NAD+ + Eicosa-5,8,11,14,17-All-Cis-Pentaenoyl Coenzyme A  (cytoplasm)
   Genes: FADS1
   Note: for homo sapiens, noted to actually be NADH-cyt b5, using NADH at present NJ

4. Fatty acyl-CoA desaturase (n-C22:4CoA -> n-C22:5CoA), EC 1.14.19.1
   Adrenoyl Coenzyme A + H+ + NADH + Oxygen -> (4Z,7Z,10Z,13Z,16Z)-Docosapentaenoyl Coenzyme A + 2 H2O + NAD+  (peroxisome)

5. Fatty acyl-CoA desaturase (n-C22:5CoA -> n-C22:6CoA), EC 1.14.19.1
   Docosa-7,10,13,16,19-All-Cis-Pentaenoyl Coenzyme A + H+ + NADH + Oxygen -> Cervonyl Coenzyme A + 2 H2O + NAD+  (peroxisome)

6. Fatty acyl CoA synthase  n C80CoA   lumped reaction, EC 2.3.1.86
   Acetyl Coenzyme A + 9 H+ + 3 Malonyl Coenzyme A + 6 NADPH -> 3 CO2 + 3 CoA + 3 H2O + 6 NADP+ + Octanoyl Coenzyme A (N-C8:0 Coenzyme A)  (cytoplasm)
   Genes: FASN

7. Fatty acyl CoA synthase  n C100CoA, EC 2.3.1.86
   3 H+ + Malonyl Coenzyme A + 2 NADPH + Octanoyl Coenzyme A (N-C8:0 Coenzyme A) -> CO2 + CoA + Decanoyl Coenzyme A (N-C10:0 Coenzyme A) + H2O + 2 NADP+  (cytoplasm)
   Genes: ((FASN)) or ((FASN) and (ELOVL6)) and ((ELOVL5)) and ((ELOVL2))

8. Fatty acyl CoA synthase  n C120CoA, EC 2.3.1.86
   Decanoyl Coenzyme A (N-C10:0 Coenzyme A) + 3 H+ + Malonyl Coenzyme A + 2 NADPH -> CO2 + CoA + Lauroyl Coenzyme A + H2O + 2 NADP+  (cytoplasm)
   Genes: ((FASN)) or ((FASN) and (ELOVL6)) and ((ELOVL5)) and ((ELOVL2))

9. Fatty acyl CoA synthase  n C140CoA, EC 2.3.1.86
   Lauroyl Coenzyme A + 3 H+ + Malonyl Coenzyme A + 2 NADPH -> CO2 + CoA + H2O + 2 NADP+ + Myristoyl Coenzyme A  (cytoplasm)
   Genes: ((FASN)) or ((FASN) and (ELOVL6)) and ((ELOVL5)) and ((ELOVL2))

10. Fatty acyl CoA synthase  n C160CoA, EC 2.3.1.86
   3 H+ + Malonyl Coenzyme A + 2 NADPH + Myristoyl Coenzyme A -> CO2 + CoA + H2O + 2 NADP+ + Palmitoyl Coenzyme A (N-C16:0 Coenzyme A)  (cytoplasm)
   Genes: ((FASN)) or ((FASN) and (ELOVL6)) and ((ELOVL5)) and ((ELOVL2))

11. HMR_2286, EC 1.14.19.1
   H+ + NADPH + Oxygen + Palmitoyl Coenzyme A (N-C16:0 Coenzyme A) -> 2 H2O + Palmitoleyl Coenzyme A + NADP+  (cytoplasm)
   Genes: SCD or SCD5

12. Long-Chain-Fatty-Acid Coenzyme A Ligase, EC 6.2.1.3
   ATP + CoA + Dodecanoic Acid -> AMP + Lauroyl Coenzyme A + Diphosphate  (cytoplasm)
   Genes: ACSL4 or ACSBG1 or ACSL3 or ACSBG2 or SLC27A2 or ACSL1 or ACSL6 or ACSL5

13. Long-Chain-Fatty-Acid Coenzyme A Ligase, EC 6.2.1.3
   Tridecanoic Acid + ATP + CoA -> Tridecanoyl Coenzyme A + AMP + Diphosphate  (cytoplasm)
   Genes: ACSL4 or ACSBG1 or ACSL3 or ACSBG2 or SLC27A2 or ACSL1 or ACSL6 or ACSL5

14. Long-Chain-Fatty-Acid Coenzyme A Ligase, EC 6.2.1.3
   ATP + CoA + 9E-Tetradecenoic Acid (N-C14:1) -> 9E-Tetradecenoyl Coenzyme A + AMP + Diphosphate  (cytoplasm)
   Genes: ACSL4 or ACSBG1 or ACSL3 or ACSBG2 or SLC27A2 or ACSL1 or ACSL6 or ACSL5

15. Long-Chain-Fatty-Acid Coenzyme A Ligase, EC 6.2.1.3
   7Z-Tetradecenoic Acid + ATP + CoA -> Cis-Myrist-7-Enoyl Coenzyme A + AMP + Diphosphate  (cytoplasm)
   Genes: ACSL4 or ACSBG1 or ACSL3 or ACSBG2 or SLC27A2 or ACSL1 or ACSL6 or ACSL5

16. Long-Chain-Fatty-Acid Coenzyme A Ligase, EC 6.2.1.3
   5Z-Tetradecenoic Acid + ATP + CoA -> 5Z-Tetradecenoyl Coenzyme A + AMP + Diphosphate  (cytoplasm)
   Genes: ACSL4 or ACSBG1 or ACSL3 or ACSBG2 or SLC27A2 or ACSL1 or ACSL6 or ACSL5

17. Long-Chain-Fatty-Acid Coenzyme A Ligase, EC 6.2.1.3
   7Z-Hexadecenoic Acid + ATP + CoA -> 7Z-Hexadecenoyl Coenzyme A + AMP + Diphosphate  (cytoplasm)
   Genes: ACSL4 or ACSBG1 or ACSL3 or ACSBG2 or SLC27A2 or ACSL1 or ACSL6 or ACSL5

18. Long-Chain-Fatty-Acid Coenzyme A Ligase, EC 6.2.1.3
   10Z-Heptadecenoic Acid + ATP + CoA -> 10Z-Heptadecenoyl Coenzyme A + AMP + Diphosphate  (cytoplasm)
   Genes: ACSL4 or ACSBG1 or ACSL3 or ACSBG2 or SLC27A2 or ACSL1 or ACSL6 or ACSL5

19. Long-Chain-Fatty-Acid Coenzyme A Ligase, EC 6.2.1.3
   9Z-Heptadecenoic Acid + ATP + CoA -> 9Z-Heptadecenoyl Coenzyme A + AMP + Diphosphate  (cytoplasm)
   Genes: ACSL4 or ACSBG1 or ACSL3 or ACSBG2 or SLC27A2 or ACSL1 or ACSL6 or ACSL5

20. Long-Chain-Fatty-Acid Coenzyme A Ligase, EC 6.2.1.3
   13Z-Octadecenoic Acid + ATP + CoA -> 13Z-Octadecenoyl Coenzyme A + AMP + Diphosphate  (cytoplasm)
   Genes: ACSL4 or ACSBG1 or ACSL3 or ACSBG2 or SLC27A2 or ACSL1 or ACSL6 or ACSL5

21. HMR_0259, EC 6.2.1.3
   ATP + CoA + Vaccenic Acid -> AMP + Diphosphate + 11Z-Octadecenoyl Coenzyme A  (cytoplasm)
   Genes: ACSL4 or ACSBG1 or ACSL3 or ACSBG2 or SLC27A2 or ACSL1 or ACSL6 or ACSL5

22. Long-Chain-Fatty-Acid Coenzyme A Ligase, EC 6.2.1.3
   ATP + CoA + (9E)-Octadecenoic Acid -> 9E-Octadecenoic Acid + AMP + Diphosphate  (cytoplasm)
   Genes: ACSL4 or ACSBG1 or ACSL3 or ACSBG2 or SLC27A2 or ACSL1 or ACSL6 or ACSL5

23. Long-Chain-Fatty-Acid Coenzyme A Ligase, EC 6.2.1.3
   7Z-Octadecenoic Acid + ATP + CoA -> 13Z-Octadecenoyl Coenzyme A + AMP + Diphosphate  (cytoplasm)
   Genes: ACSL4 or ACSBG1 or ACSL3 or ACSBG2 or SLC27A2 or ACSL1 or ACSL6 or ACSL5

24. Long-Chain-Fatty-Acid Coenzyme A Ligase, EC 6.2.1.3
   Nonadecanoic Acid + ATP + CoA -> Nonadecanoyl Coenzyme A + AMP + Diphosphate  (cytoplasm)
   Genes: ACSL4 or ACSBG1 or ACSL3 or ACSBG2 or SLC27A2 or ACSL1 or ACSL6 or ACSL5

25. Long-Chain-Fatty-Acid Coenzyme A Ligase, EC 6.2.1.3
   13Z-Eicosenoic Acid + ATP + CoA -> 13Z-Eicosenoyl Coenzyme A + AMP + Diphosphate  (cytoplasm)
   Genes: ACSL4 or ACSBG1 or ACSL3 or ACSBG2 or SLC27A2 or ACSL1 or ACSL6 or ACSL5

26. Long-Chain-Fatty-Acid Coenzyme A Ligase, EC 6.2.1.3
   9Z-Eicosenoic Acid + ATP + CoA -> 9Z-Eicosenoyl Coenzyme A + AMP + Diphosphate  (cytoplasm)
   Genes: ACSL4 or ACSBG1 or ACSL3 or ACSBG2 or SLC27A2 or ACSL1 or ACSL6 or ACSL5

27. Long-Chain-Fatty-Acid Coenzyme A Ligase, EC 6.2.1.3
   8Z,11Z-Eicosadienoic Acid + ATP + CoA -> 8Z,11Z-Eicosadienoyl Coenzyme A + AMP + Diphosphate  (cytoplasm)
   Genes: ACSL4 or ACSBG1 or ACSL3 or ACSBG2 or SLC27A2 or ACSL1 or ACSL6 or ACSL5

28. HMR 2365, EC 1.14.19.-
   8Z,11Z-Eicosadienoyl Coenzyme A + H+ + NADPH + Oxygen -> 5Z,8Z,11Z-Eicosatrienoyl Coenzyme A + 2 H2O + NADP+  (cytoplasm)
   Genes: FADS2 or FADS1 or FADS3

29. Long-Chain-Fatty-Acid Coenzyme A Ligase, EC 6.2.1.3
   5Z,8Z,11Z-Eicosatrienoic Acid + ATP + CoA -> 5Z,8Z,11Z-Eicosatrienoyl Coenzyme A + AMP + H+ + Diphosphate  (cytoplasm)
   Genes: ACSL4 or ACSBG1 or ACSL3 or ACSBG2 or SLC27A2 or ACSL1 or ACSL6 or ACSL5

30. Long-Chain-Fatty-Acid Coenzyme A Ligase, EC 6.2.1.3
   Heneicosanoic Acid + ATP + CoA -> Heneicosanoyl Coenzyme A + AMP + Diphosphate  (cytoplasm)
   Genes: ACSL4 or ACSBG1 or ACSL3 or ACSBG2 or SLC27A2 or ACSL1 or ACSL6 or ACSL5

31. Long-Chain-Fatty-Acid Coenzyme A Ligase, EC 6.2.1.3
   11Z-Docosenoic Acid + ATP + CoA -> 11Z-Docosenoyl Coenzyme A + AMP + Diphosphate  (cytoplasm)
   Genes: ACSL4 or ACSBG1 or ACSL3 or ACSBG2 or SLC27A2 or ACSL1 or ACSL6 or ACSL5

32. Long-Chain-Fatty-Acid Coenzyme A Ligase, EC 6.2.1.3
   Tricosanoic Acid + ATP + CoA -> Tricosanoyl Coenzyme A + AMP + Diphosphate  (cytoplasm)
   Genes: ACSL4 or ACSBG1 or ACSL3 or ACSBG2 or SLC27A2 or ACSL1 or ACSL6 or ACSL5

33. Long-Chain-Fatty-Acid Coenzyme A Ligase, EC 6.2.1.3
   17Z-Hexacosenoic Acid + ATP + CoA -> 17Z-Hexacosenoyl Coenzyme A + AMP + Diphosphate  (cytoplasm)
   Genes: ACSL4 or ACSBG1 or ACSL3 or ACSBG2 or SLC27A2 or ACSL1 or ACSL6 or ACSL5

34. Long-Chain-Fatty-Acid Coenzyme A Ligase, EC 6.2.1.3
   11Z,14Z,17Z-Eicosatrienoic Acid + ATP + CoA -> 11Z,14Z,17Z-Eicosatrienoyl Coenzyme A + AMP + Diphosphate  (cytoplasm)
   Genes: ACSL4 or ACSBG1 or ACSL3 or ACSBG2 or SLC27A2 or ACSL1 or ACSL6 or ACSL5

35. Long-Chain-Fatty-Acid Coenzyme A Ligase, EC 6.2.1.3
   13Z,16Z,19Z-Docosatrienoic Acid + ATP + CoA -> 13Z,16Z,19Z-Docosatrienoyl Coenzyme A + AMP + Diphosphate  (cytoplasm)
   Genes: ACSL4 or ACSBG1 or ACSL3 or ACSBG2 or SLC27A2 or ACSL1 or ACSL6 or ACSL5

36. Long-Chain-Fatty-Acid Coenzyme A Ligase, EC 6.2.1.3
   10Z,13Z,16Z,19Z-Docosatetraenoic Acid + ATP + CoA -> 10Z,13Z,16Z,19Z-Docosatetraenoyl Coenzyme A + AMP + Diphosphate  (cytoplasm)
   Genes: ACSL4 or ACSBG1 or ACSL3 or ACSBG2 or SLC27A2 or ACSL1 or ACSL6 or ACSL5

37. Long-Chain-Fatty-Acid Coenzyme A Ligase, EC 6.2.1.3
   12Z,15Z,18Z,21Z-Tetracosatetraenoic Acid + ATP + CoA -> 12Z,15Z,18Z,21Z-Tetracosatetraenoyl Coenzyme A + AMP + Diphosphate  (cytoplasm)
   Genes: ACSL4 or ACSBG1 or ACSL3 or ACSBG2 or SLC27A2 or ACSL1 or ACSL6 or ACSL5

38. Long-Chain-Fatty-Acid Coenzyme A Ligase, EC 6.2.1.3
   11Z,14Z-Eicosadienoic Acid + ATP + CoA -> (11Z,14Z)-Icosadienoyl Coenzyme A + AMP + Diphosphate  (cytoplasm)
   Genes: ACSL4 or ACSBG1 or ACSL3 or ACSBG2 or SLC27A2 or ACSL1 or ACSL6 or ACSL5

39. Long-Chain-Fatty-Acid Coenzyme A Ligase, EC 6.2.1.3
   13Z,16Z-Docosadienoic Acid + ATP + CoA -> 13Z,16Z-Docosadienoyl Coenzyme A + AMP + Diphosphate  (cytoplasm)
   Genes: ACSL4 or ACSBG1 or ACSL3 or ACSBG2 or SLC27A2 or ACSL1 or ACSL6 or ACSL5

40. Long-Chain-Fatty-Acid Coenzyme A Ligase, EC 6.2.1.3
   10Z,13Z,16Z-Docosatriynoic Acid + ATP + CoA -> 10Z,13Z,16Z-Docosatrienoyl Coenzyme A + AMP + Diphosphate  (cytoplasm)
   Genes: ACSL4 or ACSBG1 or ACSL3 or ACSBG2 or SLC27A2 or ACSL1 or ACSL6 or ACSL5

41. Very-Long-Chain (3R)-3-Hydroxyacyl Coenzyme A Dehydratase, EC 4.2.1.134
   3-Hydroxyhexacosanoyl Coenzyme A -> (2E)-Hexacosenoyl Coenzyme A + H2O  (cytoplasm)
   Genes: HACD3 or HIGD2A or HACD1 or HACD4 or HACD2

42. Very-Long-Chain Enoyl Coenzyme A Reductase, EC 1.3.1.93
   (2E)-Hexacosenoyl Coenzyme A + H+ + NADPH -> Hexacosanoyl Coenzyme A + NADP+  (cytoplasm)
   Genes: TECR or TECRL

43. Very-Long-Chain (3R)-3-Hydroxyacyl Coenzyme A Dehydratase, EC 4.2.1.134
   3-Hydroxynonadecanoyl Coenzyme A -> (2E)-Nonadecenoyl Coenzyme A + H2O  (cytoplasm)
   Genes: HACD3 or HIGD2A or HACD1 or HACD4 or HACD2

44. Very-Long-Chain Enoyl Coenzyme A Reductase, EC 1.3.1.93
   (2E)-Nonadecenoyl Coenzyme A + H+ + NADPH -> Nonadecanoyl Coenzyme A + NADP+  (cytoplasm)
   Genes: TECR or TECRL

45. Very-Long-Chain (3R)-3-Hydroxyacyl Coenzyme A Dehydratase, EC 4.2.1.134
   3-Hydroxyheneicosanoyl Coenzyme A -> (2E)-Heneicosenoyl Coenzyme A + H2O  (cytoplasm)
   Genes: HACD3 or HIGD2A or HACD1 or HACD4 or HACD2

46. Very-Long-Chain Enoyl Coenzyme A Reductase, EC 1.3.1.93
   (2E)-Heneicosenoyl Coenzyme A + H+ + NADPH -> Heneicosanoyl Coenzyme A + NADP+  (cytoplasm)
   Genes: TECR or TECRL

47. Very-Long-Chain (3R)-3-Hydroxyacyl Coenzyme A Dehydratase, EC 4.2.1.134
   3-Hydroxytricosanoyl Coenzyme A -> (2E)-Tricosenoyl Coenzyme A + H2O  (cytoplasm)
   Genes: HACD3 or HIGD2A or HACD1 or HACD4 or HACD2

48. Very-Long-Chain Enoyl Coenzyme A Reductase, EC 1.3.1.93
   (2E)-Tricosenoyl Coenzyme A + H+ + NADPH -> Tricosanoyl Coenzyme A + NADP+  (cytoplasm)
   Genes: TECR

49. Very-Long-Chain (3R)-3-Hydroxyacyl Coenzyme A Dehydratase, EC 4.2.1.134
   3(S)-Hydroxy-Hexacosenoyl Coenzyme A -> Trans,Cis-2,17-Hexacosadienoyl Coenzyme A + H2O  (cytoplasm)
   Genes: HACD3 or HIGD2A or HACD1 or HACD4 or HACD2

50. Very-Long-Chain Enoyl Coenzyme A Reductase, EC 1.3.1.93
   Trans,Cis-2,17-Hexacosadienoyl Coenzyme A + H+ + NADPH -> 17Z-Hexacosenoyl Coenzyme A + NADP+  (cytoplasm)
   Genes: TECR or TECRL

51. Very-Long-Chain (3R)-3-Hydroxyacyl Coenzyme A Dehydratase, EC 4.2.1.134
   3(S)-Hydroxy-13-Cis-Eicosenoyl Coenzyme A -> Trans,Cis-2,13-Eicosadienoyl Coenzyme A + H2O  (cytoplasm)
   Genes: HACD3 or HIGD2A or HACD1 or HACD4 or HACD2

52. Very-Long-Chain Enoyl Coenzyme A Reductase, EC 1.3.1.93
   Trans,Cis-2,13-Eicosadienoyl Coenzyme A + H+ + NADPH -> 13Z-Eicosenoyl Coenzyme A + NADP+  (cytoplasm)
   Genes: TECR or TECRL

53. Very-Long-Chain (3R)-3-Hydroxyacyl Coenzyme A Dehydratase, EC 4.2.1.134
   3(S)-Hydroxy-9-Cis-Eicosenoyl Coenzyme A -> Trans,Cis-2,9-Eicosadienoyl Coenzyme A + H2O  (cytoplasm)
   Genes: HACD3 or HIGD2A or HACD1 or HACD4 or HACD2

54. Very-Long-Chain Enoyl Coenzyme A Reductase, EC 1.3.1.93
   Trans,Cis-2,9-Eicosadienoyl Coenzyme A + H+ + NADPH -> 9Z-Eicosenoyl Coenzyme A + NADP+  (cytoplasm)
   Genes: TECR or TECRL

55. Very-Long-Chain (3R)-3-Hydroxyacyl Coenzyme A Dehydratase, EC 4.2.1.134
   3(S)-Hydroxy-11Cis-Docosenoyl Coenzyme A -> Trans,Cis-2,11-Docosadienoyl Coenzyme A + H2O  (cytoplasm)
   Genes: HACD3 or HIGD2A or HACD1 or HACD4 or HACD2

56. Very-Long-Chain Enoyl Coenzyme A Reductase, EC 1.3.1.93
   Trans,Cis-2,11-Docosadienoyl Coenzyme A + H+ + NADPH -> 11Z-Docosenoyl Coenzyme A + NADP+  (cytoplasm)
   Genes: TECR or TECRL

57. Very-Long-Chain (3R)-3-Hydroxyacyl Coenzyme A Dehydratase, EC 4.2.1.134
   3(S)-Hydroxy-3-Oxo-Eicosadienoyl Coenzyme A -> Trans,Cis-2,8,11-Eicosatrienoyl Coenzyme A + H2O  (cytoplasm)
   Genes: HACD3 or HIGD2A or HACD1 or HACD4 or HACD2

58. Very-Long-Chain Enoyl Coenzyme A Reductase, EC 1.3.1.93
   Trans,Cis-2,8,11-Eicosatrienoyl Coenzyme A + H+ + NADPH -> 8Z,11Z-Eicosadienoyl Coenzyme A + NADP+  (cytoplasm)
   Genes: TECR or TECRL

59. Linoleoyl Coenzyme A, Ferrocytochrome B5:Oxygen Oxidoreductase (6, 7 Cis-Dehydrogenating), EC 1.14.19.3
   H+ + Linoleic Coenzyme A + NADPH + Oxygen -> 2 H2O + Gamma-Linolenoyl Coenzyme A + NADP+  (cytoplasm)
   Genes: FADS2 or FADS1 or FADS3

60. HMR 2374, EC 2.3.1.85
   3-Oxo-Dihomo-Gama-Linolenoyl Coenzyme A + H+ + NADPH -> 3(S)-Hydroxy-Dihomo-Gama-Linolenoyl Coenzyme A + NADP+  (cytoplasm)

61. HMR 2376, EC 2.3.1.85
   3(S)-Hydroxy-Dihomo-Gama-Linolenoyl Coenzyme A -> Trans-2-Cis,Cis,Cis-8,11,14-Eicosatetraenoyl Coenzyme A + H2O  (cytoplasm)

62. HMR 2380, EC 1.14.19.-
   Dihomo-Gamma-Linolenyl Coenzyme A + H+ + NADPH + Oxygen -> Arachidonoyl Coenzyme A + 2 H2O + NADP+  (cytoplasm)
   Genes: FADS2 or FADS1 or FADS3

63. HMR 2391, EC 2.3.1.85
   2E,7Z,10Z,13Z,16Z-Docosapentaenoyl Coenzyme A + H+ + NADPH -> Adrenoyl Coenzyme A + NADP+  (cytoplasm)

64. HMR 2393, EC 2.3.1.85
   Adrenoyl Coenzyme A + H+ + NADPH + Oxygen -> (4Z,7Z,10Z,13Z,16Z)-Docosapentaenoyl Coenzyme A + 2 H2O + NADP+  (cytoplasm)

65. HMR 2403, EC 2.3.1.85
   H+ + NADPH + Oxygen + (9Z,12Z,15Z,18Z)-Tetracosatetraenoyl Coenzyme A -> 2 H2O + NADP+ + Tetracosa-6,9,12,15,18-All-Cis-Pentaenoyl Coenzyme A  (cytoplasm)

66. Very-Long-Chain (3R)-3-Hydroxyacyl Coenzyme A Dehydratase, EC 4.2.1.134
   (3S)-Hydroxy-Docasa-Cis,Cis-13,16-Dienoyl Coenzyme A -> Trans,Cis,Cis-2,13,16-Docasatrienoyl Coenzyme A + H2O  (cytoplasm)
   Genes: HACD3 or HIGD2A or HACD1 or HACD4 or HACD2

67. Very-Long-Chain Enoyl Coenzyme A Reductase, EC 1.3.1.93
   Trans,Cis,Cis-2,13,16-Docasatrienoyl Coenzyme A + H+ + NADPH -> 13Z,16Z-Docosadienoyl Coenzyme A + NADP+  (cytoplasm)
   Genes: TECR or TECRL

68. HMR 2472, EC 1.14.19.-
   H+ + Alpha-Linolenoyl Coenzyme A + NADPH + Oxygen -> 2 H2O + NADP+ + Stearidonoyl Coenzyme A  (cytoplasm)
   Genes: FADS2 or FADS1 or FADS3

69. HMR 2484, EC 1.14.19.-
   (8Z,11Z,14Z,17Z)-Eicosatetraenoyl Coenzyme A + H+ + NADPH + Oxygen -> 2 H2O + NADP+ + Eicosa-5,8,11,14,17-All-Cis-Pentaenoyl Coenzyme A  (cytoplasm)
   Genes: FADS2 or FADS1 or FADS3

70. HMR 2495, EC 2.3.1.199
   Docosa-7,10,13,16,19-All-Cis-Pentaenoyl Coenzyme A + H+ + NADPH + Oxygen -> Cervonyl Coenzyme A + 2 H2O + NADP+  (cytoplasm)

71. Very-Long-Chain (3R)-3-Hydroxyacyl Coenzyme A Dehydratase, EC 4.2.1.134
   (3S)-Hydroxy-Eicosa-Cis,Cis,Cis-11,14,17-Trienoyl Coenzyme A -> Trans,Cis,Cis,Cis-2,11,14,17-Eicosatetraenoyl Coenzyme A + H2O  (cytoplasm)
   Genes: HACD3 or HIGD2A or HACD1 or HACD4 or HACD2

72. Very-Long-Chain Enoyl Coenzyme A Reductase, EC 1.3.1.93
   Trans,Cis,Cis,Cis-2,11,14,17-Eicosatetraenoyl Coenzyme A + H+ + NADPH -> 11Z,14Z,17Z-Eicosatrienoyl Coenzyme A + NADP+  (cytoplasm)
   Genes: TECR or TECRL

73. Very-Long-Chain (3R)-3-Hydroxyacyl Coenzyme A Dehydratase, EC 4.2.1.134
   3(S)-Hydroxy-Docosa-13,16,19-All-Cis-Trienoyl Coenzyme A -> Trans,Cis,Cis,Cis-2,13,16,19-Docosatetraenoyl Coenzyme A + H2O  (cytoplasm)
   Genes: HACD3 or HIGD2A or HACD1 or HACD4 or HACD2

74. Very-Long-Chain Enoyl Coenzyme A Reductase, EC 1.3.1.93
   Trans,Cis,Cis,Cis-2,13,16,19-Docosatetraenoyl Coenzyme A + H+ + NADPH -> 13Z,16Z,19Z-Docosatrienoyl Coenzyme A + NADP+  (cytoplasm)
   Genes: TECR or TECRL

75. HMR 2560, EC 1.14.19.1
   15R-Hydroxy-5Z,8Z,11Z,13E,17Z-Eicosapentaenoic Acid + H2O <-> 15(S)-Hydroperoxy-Epe + 2 H+  (cytoplasm)

76. HMR 2558, EC 1.3.1.93
   15(S)-Hydroperoxy-Epe + 2 H+ -> 15S-Hydroperoxyeicosatetraenoate  (cytoplasm)

77. HMR 2571, EC 1.14.19.1
   15R-Hydroxy-5Z,8Z,11Z,13E,17Z-Eicosapentaenoic Acid + H2O <-> 15(S)-Hydroperoxy-Epe + 2 H+  (endoplasmic_reticulum)

78. Long-Chain-Fatty-Acid Coenzyme A Ligase, EC 6.2.1.3
   ATP + CoA + Dodecanoic Acid -> AMP + Lauroyl Coenzyme A + Diphosphate  (endoplasmic_reticulum)
   Genes: ACSL4 or ACSBG1 or ACSL3 or ACSBG2 or SLC27A2 or ACSL1 or ACSL6 or ACSL5

79. Long-Chain-Fatty-Acid Coenzyme A Ligase, EC 6.2.1.3
   Tridecanoic Acid + ATP + CoA -> Tridecanoyl Coenzyme A + AMP + Diphosphate  (endoplasmic_reticulum)
   Genes: ACSL4 or ACSBG1 or ACSL3 or ACSBG2 or SLC27A2 or ACSL1 or ACSL6 or ACSL5

80. Long-Chain-Fatty-Acid Coenzyme A Ligase, EC 6.2.1.3
   ATP + CoA + Tetradecanoic Acid -> AMP + Diphosphate + Myristoyl Coenzyme A  (endoplasmic_reticulum)
   Genes: ACSL4 or ACSBG1 or ACSL3 or ACSBG2 or SLC27A2 or ACSL1 or ACSL6 or ACSL5

81. Long-Chain-Fatty-Acid Coenzyme A Ligase, EC 6.2.1.3
   5Z-Tetradecenoic Acid + ATP + CoA -> 5Z-Tetradecenoyl Coenzyme A + AMP + Diphosphate  (endoplasmic_reticulum)
   Genes: ACSL4 or ACSBG1 or ACSL3 or ACSBG2 or SLC27A2 or ACSL1 or ACSL6 or ACSL5

82. Long-Chain-Fatty-Acid Coenzyme A Ligase, EC 6.2.1.3
   ATP + CoA + 9E-Tetradecenoic Acid (N-C14:1) -> 9E-Tetradecenoyl Coenzyme A + AMP + Diphosphate  (endoplasmic_reticulum)
   Genes: ACSL4 or ACSBG1 or ACSL3 or ACSBG2 or SLC27A2 or ACSL1 or ACSL6 or ACSL5

83. Long-Chain-Fatty-Acid Coenzyme A Ligase, EC 6.2.1.3
   7Z-Tetradecenoic Acid + ATP + CoA -> Cis-Myrist-7-Enoyl Coenzyme A + AMP + Diphosphate  (endoplasmic_reticulum)
   Genes: ACSL4 or ACSBG1 or ACSL3 or ACSBG2 or SLC27A2 or ACSL1 or ACSL6 or ACSL5

84. Long-Chain-Fatty-Acid Coenzyme A Ligase, EC 6.2.1.3
   ATP + CoA + Pentadecanoic Acid -> AMP + Diphosphate + Pentadecanoyl Coenzyme A  (endoplasmic_reticulum)
   Genes: ACSL4 or ACSBG1 or ACSL3 or ACSBG2 or SLC27A2 or ACSL1 or ACSL6 or ACSL5

85. Long-Chain-Fatty-Acid Coenzyme A Ligase, EC 6.2.1.3
   7Z-Hexadecenoic Acid + ATP + CoA -> 7Z-Hexadecenoyl Coenzyme A + AMP + Diphosphate  (endoplasmic_reticulum)
   Genes: ACSL4 or ACSBG1 or ACSL3 or ACSBG2 or SLC27A2 or ACSL1 or ACSL6 or ACSL5

86. Long-Chain-Fatty-Acid Coenzyme A Ligase, EC 6.2.1.3
   ATP + CoA + Margaric Acid -> AMP + Heptadecanoyl Coenzyme A + Diphosphate  (endoplasmic_reticulum)
   Genes: ACSL4 or ACSBG1 or ACSL3 or ACSBG2 or SLC27A2 or ACSL1 or ACSL6 or ACSL5

87. Long-Chain-Fatty-Acid Coenzyme A Ligase, EC 6.2.1.3
   10Z-Heptadecenoic Acid + ATP + CoA -> 10Z-Heptadecenoyl Coenzyme A + AMP + Diphosphate  (endoplasmic_reticulum)
   Genes: ACSL4 or ACSBG1 or ACSL3 or ACSBG2 or SLC27A2 or ACSL1 or ACSL6 or ACSL5

88. Long-Chain-Fatty-Acid Coenzyme A Ligase, EC 6.2.1.3
   9Z-Heptadecenoic Acid + ATP + CoA -> 9Z-Heptadecenoyl Coenzyme A + AMP + Diphosphate  (endoplasmic_reticulum)
   Genes: ACSL4 or ACSBG1 or ACSL3 or ACSBG2 or SLC27A2 or ACSL1 or ACSL6 or ACSL5

89. Long-Chain-Fatty-Acid Coenzyme A Ligase, EC 6.2.1.3
   ATP + CoA + Octadecanoate (N-C18:0) -> AMP + Diphosphate + Stearoyl Coenzyme A (N-C18:0 Coenzyme A)  (endoplasmic_reticulum)
   Genes: ACSL4 or ACSBG1 or ACOT2 or ACSL3 or ACSBG2 or SLC27A2 or ACSL1 or ACSL6 or ACOT4 or ACSL5

90. Long-Chain-Fatty-Acid Coenzyme A Ligase, EC 6.2.1.3
   ATP + CoA + (9E)-Octadecenoic Acid -> 9E-Octadecenoic Acid + AMP + Diphosphate  (endoplasmic_reticulum)
   Genes: ACSL4 or ACSBG1 or ACSL3 or ACSBG2 or SLC27A2 or ACSL1 or ACSL6 or ACSL5

91. Long-Chain-Fatty-Acid Coenzyme A Ligase, EC 6.2.1.3
   13Z-Octadecenoic Acid + ATP + CoA -> 13Z-Octadecenoyl Coenzyme A + AMP + Diphosphate  (endoplasmic_reticulum)
   Genes: ACSL4 or ACSBG1 or ACSL3 or ACSBG2 or SLC27A2 or ACSL1 or ACSL6 or ACSL5

92. Long-Chain-Fatty-Acid Coenzyme A Ligase, EC 6.2.1.3
   ATP + CoA + Vaccenic Acid -> AMP + Diphosphate + 11Z-Octadecenoyl Coenzyme A  (endoplasmic_reticulum)
   Genes: ACSL4 or ACSBG1 or ACSL3 or ACSBG2 or SLC27A2 or ACSL1 or ACSL6 or ACSL5

93. Long-Chain-Fatty-Acid Coenzyme A Ligase, EC 6.2.1.3
   ATP + CoA + Linoelaidic Acid (All Trans C18:2) -> AMP + (6Z,9Z)-Octadecadienoyl Coenzyme A + Diphosphate  (endoplasmic_reticulum)
   Genes: ACSL4 or ACSBG1 or ACSL3 or ACSBG2 or SLC27A2 or ACSL1 or ACSL6 or ACSL5

94. Long-Chain-Fatty-Acid Coenzyme A Ligase, EC 6.2.1.3
   Nonadecanoic Acid + ATP + CoA -> Nonadecanoyl Coenzyme A + AMP + Diphosphate  (endoplasmic_reticulum)
   Genes: ACSL4 or ACSBG1 or ACSL3 or ACSBG2 or SLC27A2 or ACSL1 or ACSL6 or ACSL5

95. Long-Chain-Fatty-Acid Coenzyme A Ligase, EC 6.2.1.3
   Arachidic Acid + ATP + CoA -> AMP + Arachidoyl Coenzyme A + Diphosphate  (endoplasmic_reticulum)
   Genes: ACSL4 or ACSBG1 or ACSL3 or ACSBG2 or SLC27A2 or ACSL1 or ACSL6 or ACSL5

96. Long-Chain-Fatty-Acid Coenzyme A Ligase, EC 6.2.1.3
   11-Cis-Eicosenoate + ATP + CoA -> 11Z-Eicosenoyl Coenzyme A + AMP + Diphosphate  (endoplasmic_reticulum)
   Genes: ACSL4 or ACSBG1 or ACSL3 or ACSBG2 or SLC27A2 or ACSL1 or ACSL6 or ACSL5

97. Long-Chain-Fatty-Acid Coenzyme A Ligase, EC 6.2.1.3
   13Z-Eicosenoic Acid + ATP + CoA -> 13Z-Eicosenoyl Coenzyme A + AMP + Diphosphate  (endoplasmic_reticulum)
   Genes: ACSL4 or ACSBG1 or ACSL3 or ACSBG2 or SLC27A2 or ACSL1 or ACSL6 or ACSL5

98. Long-Chain-Fatty-Acid Coenzyme A Ligase, EC 6.2.1.3
   9Z-Eicosenoic Acid + ATP + CoA -> 9Z-Eicosenoyl Coenzyme A + AMP + Diphosphate  (endoplasmic_reticulum)
   Genes: ACSL4 or ACSBG1 or ACSL3 or ACSBG2 or SLC27A2 or ACSL1 or ACSL6 or ACSL5

99. Long-Chain-Fatty-Acid Coenzyme A Ligase, EC 6.2.1.3
   8Z,11Z-Eicosadienoic Acid + ATP + CoA -> 8Z,11Z-Eicosadienoyl Coenzyme A + AMP + Diphosphate  (endoplasmic_reticulum)
   Genes: ACSL4 or ACSBG1 or ACSL3 or ACSBG2 or SLC27A2 or ACSL1 or ACSL6 or ACSL5

100. Long-Chain-Fatty-Acid Coenzyme A Ligase, EC 6.2.1.3
   5Z,8Z,11Z-Eicosatrienoic Acid + ATP + CoA -> 5Z,8Z,11Z-Eicosatrienoyl Coenzyme A + AMP + H+ + Diphosphate  (endoplasmic_reticulum)
   Genes: ACSL4 or ACSBG1 or ACSL3 or ACSBG2 or SLC27A2 or ACSL1 or ACSL6 or ACSL5

101. Long-Chain-Fatty-Acid Coenzyme A Ligase, EC 6.2.1.3
   Heneicosanoic Acid + ATP + CoA -> Heneicosanoyl Coenzyme A + AMP + Diphosphate  (endoplasmic_reticulum)
   Genes: ACSL4 or ACSBG1 or ACSL3 or ACSBG2 or SLC27A2 or ACSL1 or ACSL6 or ACSL5

102. Long-Chain-Fatty-Acid Coenzyme A Ligase, EC 6.2.1.3
   ATP + CoA + Docosanoic Acid -> AMP + Docosanoyl Coenzyme A + Diphosphate  (endoplasmic_reticulum)
   Genes: ACSL4 or ACSBG1 or ACSL3 or ACSBG2 or SLC27A2 or ACSL1 or ACSL6 or ACSL5

103. Long-Chain-Fatty-Acid Coenzyme A Ligase, EC 6.2.1.3
   ATP + CoA + 13-Docosenoate -> Docosenoyl Coenzyme A + AMP + Diphosphate  (endoplasmic_reticulum)
   Genes: ACSL4 or ACSBG1 or ACSL3 or ACSBG2 or SLC27A2 or ACSL1 or ACSL6 or ACSL5

104. Long-Chain-Fatty-Acid Coenzyme A Ligase, EC 6.2.1.3
   11Z-Docosenoic Acid + ATP + CoA -> 11Z-Docosenoyl Coenzyme A + AMP + Diphosphate  (endoplasmic_reticulum)
   Genes: ACSL4 or ACSBG1 or ACSL3 or ACSBG2 or SLC27A2 or ACSL1 or ACSL6 or ACSL5

105. Long-Chain-Fatty-Acid Coenzyme A Ligase, EC 6.2.1.3
   Tricosanoic Acid + ATP + CoA -> Tricosanoyl Coenzyme A + AMP + Diphosphate  (endoplasmic_reticulum)
   Genes: ACSL4 or ACSBG1 or ACSL3 or ACSBG2 or SLC27A2 or ACSL1 or ACSL6 or ACSL5

106. Long-Chain-Fatty-Acid Coenzyme A Ligase, EC 6.2.1.3
   ATP + CoA + Lignocerate -> AMP + Diphosphate + Tetracosanoyl Coenzyme A  (endoplasmic_reticulum)
   Genes: ACSL4 or ACSBG1 or ACSL3 or ACSBG2 or SLC27A2 or ACSL1 or ACSL6 or ACSL5

107. Long-Chain-Fatty-Acid Coenzyme A Ligase, EC 6.2.1.3
   ATP + CoA + Nervonic Acid -> AMP + Cis-15-Tetracosenoyl Coenzyme A + Diphosphate  (endoplasmic_reticulum)
   Genes: ACSL4 or ACSBG1 or ACSL3 or ACSBG2 or SLC27A2 or ACSL1 or ACSL6 or ACSL5

108. Long-Chain-Fatty-Acid Coenzyme A Ligase, EC 6.2.1.3
   ATP + CoA + Cerotic Acid -> AMP + Hexacosanoyl Coenzyme A + Diphosphate  (endoplasmic_reticulum)
   Genes: ACSL4 or ACSBG1 or ACSL3 or ACSBG2 or SLC27A2 or ACSL1 or ACSL6 or ACSL5

109. Long-Chain-Fatty-Acid Coenzyme A Ligase, EC 6.2.1.3
   17Z-Hexacosenoic Acid + ATP + CoA -> 17Z-Hexacosenoyl Coenzyme A + AMP + Diphosphate  (endoplasmic_reticulum)
   Genes: ACSL4 or ACSBG1 or ACSL3 or ACSBG2 or SLC27A2 or ACSL1 or ACSL6 or ACSL5

110. Long-Chain-Fatty-Acid Coenzyme A Ligase, EC 6.2.1.3
   ATP + CoA + Stearidonic Acid C18:4, N-3 -> AMP + Diphosphate + Stearidonoyl Coenzyme A  (endoplasmic_reticulum)
   Genes: ACSL4 or ACSBG1 or ACSL3 or ACSBG2 or SLC27A2 or ACSL1 or ACSL6 or ACSL5

111. Long-Chain-Fatty-Acid Coenzyme A Ligase, EC 6.2.1.3
   ATP + CoA + Omega-3-Arachidonic Acid -> AMP + (8Z,11Z,14Z,17Z)-Eicosatetraenoyl Coenzyme A + Diphosphate  (endoplasmic_reticulum)
   Genes: ACSL4 or ACSBG1 or ACSL3 or ACSBG2 or SLC27A2 or ACSL1 or ACSL6 or ACSL5

112. Long-Chain-Fatty-Acid Coenzyme A Ligase, EC 6.2.1.3
   ATP + Docosapentaenoic Acid + CoA -> AMP + Docosa-7,10,13,16,19-All-Cis-Pentaenoyl Coenzyme A + Diphosphate  (endoplasmic_reticulum)
   Genes: ACSL4 or ACSBG1 or ACSL3 or ACSBG2 or SLC27A2 or ACSL1 or ACSL6 or ACSL5

113. Long-Chain-Fatty-Acid Coenzyme A Ligase, EC 6.2.1.3
   ATP + CoA + 9Z,12Z,15Z,18Z,21Z-Tetracosapentaenoic Acid -> AMP + Diphosphate + (9Z,12Z,15Z,18Z,21Z)-Tetracosapentaenoyl Coenzyme A  (endoplasmic_reticulum)
   Genes: ACSL4 or ACSBG1 or ACSL3 or ACSBG2 or SLC27A2 or ACSL1 or ACSL6 or ACSL5

114. Long-Chain-Fatty-Acid Coenzyme A Ligase, EC 6.2.1.3
   ATP + CoA + Cervonic Acid, C22:6 N-3 -> AMP + Cervonyl Coenzyme A + Diphosphate  (endoplasmic_reticulum)
   Genes: ACSL4 or ACSBG1 or ACSL3 or ACSBG2 or SLC27A2 or ACSL1 or ACSL6 or ACSL5

115. Long-Chain-Fatty-Acid Coenzyme A Ligase, EC 6.2.1.3
   11Z,14Z,17Z-Eicosatrienoic Acid + ATP + CoA -> 11Z,14Z,17Z-Eicosatrienoyl Coenzyme A + AMP + Diphosphate  (endoplasmic_reticulum)
   Genes: ACSL4 or ACSBG1 or ACSL3 or ACSBG2 or SLC27A2 or ACSL1 or ACSL6 or ACSL5

116. Long-Chain-Fatty-Acid Coenzyme A Ligase, EC 6.2.1.3
   13Z,16Z,19Z-Docosatrienoic Acid + ATP + CoA -> 13Z,16Z,19Z-Docosatrienoyl Coenzyme A + AMP + Diphosphate  (endoplasmic_reticulum)
   Genes: ACSL4 or ACSBG1 or ACSL3 or ACSBG2 or SLC27A2 or ACSL1 or ACSL6 or ACSL5

117. Long-Chain-Fatty-Acid Coenzyme A Ligase, EC 6.2.1.3
   ATP + CoA + Dihomo-Gamma-Linolenate -> AMP + Dihomo-Gamma-Linolenyl Coenzyme A + Diphosphate  (endoplasmic_reticulum)
   Genes: ACSL4 or ACSBG1 or ACSL3 or ACSBG2 or SLC27A2 or ACSL1 or ACSL6 or ACSL5

118. Long-Chain-Fatty-Acid Coenzyme A Ligase, EC 6.2.1.3
   Adrenic Acid + ATP + CoA -> Adrenoyl Coenzyme A + AMP + Diphosphate  (endoplasmic_reticulum)
   Genes: ACSL4 or ACSBG1 or ACSL3 or ACSBG2 or SLC27A2 or ACSL1 or ACSL6 or ACSL5

119. Long-Chain-Fatty-Acid Coenzyme A Ligase, EC 6.2.1.3
   ATP + CoA + 9Z,12Z,15Z,18Z-Tetracosatetraenoic Acid -> AMP + Diphosphate + (9Z,12Z,15Z,18Z)-Tetracosatetraenoyl Coenzyme A  (endoplasmic_reticulum)
   Genes: ACSL4 or ACSBG1 or ACSL3 or ACSBG2 or SLC27A2 or ACSL1 or ACSL6 or ACSL5

120. Long-Chain-Fatty-Acid Coenzyme A Ligase, EC 6.2.1.3
   ATP + CoA + (4Z,7Z,10Z,13Z,16Z)-Docosa-4,7,10,13,16-Pentaenoic Acid -> AMP + (4Z,7Z,10Z,13Z,16Z)-Docosapentaenoyl Coenzyme A + Diphosphate  (endoplasmic_reticulum)
   Genes: ACSL4 or ACSBG1 or ACSL3 or ACSBG2 or SLC27A2 or ACSL1 or ACSL6 or ACSL5

121. Long-Chain-Fatty-Acid Coenzyme A Ligase, EC 6.2.1.3
   11Z,14Z-Eicosadienoic Acid + ATP + CoA -> (11Z,14Z)-Icosadienoyl Coenzyme A + AMP + Diphosphate  (endoplasmic_reticulum)
   Genes: ACSL4 or ACSBG1 or ACSL3 or ACSBG2 or SLC27A2 or ACSL1 or ACSL6 or ACSL5

122. Long-Chain-Fatty-Acid Coenzyme A Ligase, EC 6.2.1.3
   13Z,16Z-Docosadienoic Acid + ATP + CoA -> 13Z,16Z-Docosadienoyl Coenzyme A + AMP + Diphosphate  (endoplasmic_reticulum)
   Genes: ACSL4 or ACSBG1 or ACSL3 or ACSBG2 or SLC27A2 or ACSL1 or ACSL6 or ACSL5

123. Medium-Chain Acyl Coenzyme A Dehydrogenase, EC 1.3.8.7, 1.3.8.8, 1.3.8.9, 1.3.99.-
   Dihomo-Gamma-Linolenyl Coenzyme A + FAD -> Trans-2-Cis,Cis,Cis-8,11,14-Eicosatetraenoyl Coenzyme A + FADH2  (mitochondrion)
   Genes: ACADVL or ACADL or ACADM or ACAD9

124. Enoyl Coenzyme A Hydratase, EC 4.2.1.17
   Trans-2-Cis,Cis,Cis-8,11,14-Eicosatetraenoyl Coenzyme A + H2O -> 3(S)-Hydroxy-Dihomo-Gama-Linolenoyl Coenzyme A  (mitochondrion)
   Genes: HADHA or ECHS1

125. 3-Hydroxyacyl Coenzyme A Dehydrogenase, EC 1.1.1.35, 1.1.1.211
   3(S)-Hydroxy-Dihomo-Gama-Linolenoyl Coenzyme A + NAD+ -> 3-Oxo-Dihomo-Gama-Linolenoyl Coenzyme A + H+ + NADH  (mitochondrion)
   Genes: HSD17B10 or HADHA or HADH

126. Acetyl Coenzyme A C-Acyltransferase, EC 2.3.1.16, 1.1.1.211
   3-Oxo-Dihomo-Gama-Linolenoyl Coenzyme A + CoA -> Acetyl Coenzyme A + Gamma-Linolenoyl Coenzyme A  (mitochondrion)
   Genes: HADHA or HADHB or ACAA2

127. Acetyl Coenzyme A C-Acyltransferase, EC 2.3.1.16, 1.1.1.211
   4Z,7Z,10Z-Hexadecatrienoyl Coenzyme A + Acetyl Coenzyme A <-> 3-Oxo-6Z,9Z,12Z-Octadecatrienoyl Coenzyme A + CoA  (mitochondrion)
   Genes: HADHA or HADHB or ACAA2

128. 3-Hydroxyacyl Coenzyme A Dehydrogenase, EC 1.1.1.35, 1.1.1.211
   3(S)-Hydroxy-6Z,9Z,12Z-Octadecatrienoyl Coenzyme A + NAD+ <-> 3-Oxo-6Z,9Z,12Z-Octadecatrienoyl Coenzyme A + H+ + NADH  (mitochondrion)
   Genes: HSD17B10 or HADHA or HADH

129. Medium-Chain Acyl Coenzyme A Dehydrogenase, EC 1.3.8.7, 1.3.8.8, 1.3.8.9, 1.3.99.-
   FAD + Gamma-Linolenoyl Coenzyme A -> 2E,6Z,9Z,12Z-Octadecatetraenoyl Coenzyme A + FADH2  (mitochondrion)
   Genes: ACADVL or ACADL or ACADM or ACAD9

130. Enoyl Coenzyme A Hydratase, EC 4.2.1.17
   2E,6Z,9Z,12Z-Octadecatetraenoyl Coenzyme A + H2O -> 3(S)-Hydroxy-6Z,9Z,12Z-Octadecatrienoyl Coenzyme A  (mitochondrion)
   Genes: HADHA or ECHS1

131. Medium-Chain Acyl Coenzyme A Dehydrogenase, EC 1.3.8.7, 1.3.8.8, 1.3.8.9, 1.3.99.-
   4Z,7Z,10Z-Hexadecatrienoyl Coenzyme A + Oxygen -> 2E,4Z,7Z,10Z-Hexadecatetraenoyl Coenzyme A + Hydrogen Peroxide  (mitochondrion)
   Genes: ACADVL or ACADL or ACADM or ACAD9

132. B-ketoacyl synthetase (palmitate, n-C16:0), EC 2.3.1.85
   Acetyl Coenzyme A + 20 H+ + 7 Malonyl Coenzyme A + 14 NADPH -> 7 CO2 + 8 CoA + 6 H2O + Hexadecanoate (N-C16:0) + 14 NADP+  (cytoplasm)
   Genes: ((FASN)) or ((FASN) and (ELOVL6)) and ((ELOVL5)) and ((ELOVL2))

133. Fatty acid synthase  n C180, EC 2.7.1.91
   3 H+ + Hexadecanoate (N-C16:0) + Malonyl Coenzyme A + 2 NADPH -> CO2 + CoA + H2O + 2 NADP+ + Octadecanoate (N-C18:0)  (cytoplasm)
   Note: taken from adipocyte model

134. RE0344C, EC 3.1.2.2
   H2O + Stearoyl Coenzyme A (N-C18:0 Coenzyme A) <-> CoA + H+ + Octadecanoate (N-C18:0)  (cytoplasm)
   Genes: ACOT6 or ACOT1 or BAAT

135. RE0566
   3-Oxoeicosanoyl Coenzyme A + H+ + NADPH <-> 3-Hydroxyeicosanoyl Coenzyme A + NADP+  (cytoplasm)

136. RE0567
   3-Hydroxyeicosanoyl Coenzyme A <-> (2E)-Eicosenoyl Coenzyme A + H2O  (cytoplasm)

137. RE0568
   (2E)-Eicosenoyl Coenzyme A + H+ + NADPH <-> Arachidoyl Coenzyme A + NADP+  (cytoplasm)
   Genes: RPL14

138. RE0570, EC 1.1.1.330
   3-Oxodocosanoyl Coenzyme A + H+ + NADPH <-> 3-Hydroxydocosanoyl Coenzyme A + NADP+  (cytoplasm)

139. RE0571, EC 4.2.1.134
   3-Hydroxydocosanoyl Coenzyme A <-> (2E)-Docosenoyl Coenzyme A + H2O  (cytoplasm)

140. Very-Long-Chain Enoyl Coenzyme A Reductase, EC 1.3.1.93
   (2E)-Docosenoyl Coenzyme A + H+ + NADPH -> Docosanoyl Coenzyme A + NADP+  (cytoplasm)
   Genes: TECR or TECRL

141. RE0574, EC 1.1.1.330
   3-Oxotetracosanoyl Coenzyme A + H+ + NADPH <-> 3-Hydroxytetracosanoyl Coenzyme A + NADP+  (cytoplasm)

142. RE0575
   3-Hydroxytetracosanoyl Coenzyme A <-> (2E)-Tetracosenoyl Coenzyme A + H2O  (cytoplasm)

143. RE0576
   (2E)-Tetracosenoyl Coenzyme A + H+ + NADPH <-> NADP+ + Tetracosanoyl Coenzyme A  (cytoplasm)

144. RE0581, EC 1.1.1.2
   3-Oxooctadecanoyl Coenzyme A + H+ + NADPH <-> 3-Hydroxyoctadecanoyl Coenzyme A + NADP+  (cytoplasm)

145. Very-Long-Chain (3R)-3-Hydroxyacyl Coenzyme A Dehydratase, EC 4.2.1.134
   3-Hydroxyoctadecanoyl Coenzyme A -> H2O + (2E)-Octadecenoyl Coenzyme A  (cytoplasm)
   Genes: HACD3 or HIGD2A or HACD1 or HACD4 or HACD2

146. RE0583C, EC 2.7.4.6
   NADPH + (2E)-Octadecenoyl Coenzyme A -> 3 H+ + NADP+ + Stearoyl Coenzyme A (N-C18:0 Coenzyme A)  (cytoplasm)

147. HMR_2294, EC 1.14.19.1
   H+ + NADPH + Oxygen + Stearoyl Coenzyme A (N-C18:0 Coenzyme A) -> 2 H2O + NADP+ + Octadecenoyl Coenzyme A (N-C18:1 Coenzyme A)  (cytoplasm)
   Genes: SCD or SCD5 or FADS6

148. HMR 2359, EC 1.14.19.-
   H+ + NADPH + Oxygen + Octadecenoyl Coenzyme A (N-C18:1 Coenzyme A) -> 2 H2O + (6Z,9Z)-Octadecadienoyl Coenzyme A + NADP+  (cytoplasm)
   Genes: FADS2 or FADS1 or FADS3

149. RE3244, EC 5.1.99.4
   Trans,Cis-2,9-Octadecadienoyl Coenzyme A + H+ + NADPH <-> NADP+ + Octadecenoyl Coenzyme A (N-C18:1 Coenzyme A)  (cytoplasm)
   Note: IT - fixed proton

150. RE3245C, EC 1.14.18.1
   H2O + Octadecenoyl Coenzyme A (N-C18:1 Coenzyme A) <-> CoA + H+ + Octadecenoate (N-C18:1)  (cytoplasm)
   Note: IT - fixed proton

151. RE3227
   3-Oxo-11-Cis-Eicosenoyl Coenzyme A + H+ + NADPH <-> 3(S)-Hydroxy-11-Cis-Eicosenoyl Coenzyme A + NADP+  (cytoplasm)

152. RE3228
   3(S)-Hydroxy-11-Cis-Eicosenoyl Coenzyme A <-> Trans,Cis-2,11-Eicosadienoyl Coenzyme A + H2O  (cytoplasm)

153. RE3229
   Trans,Cis-2,11-Eicosadienoyl Coenzyme A + H+ + NADPH <-> 11Z-Eicosenoyl Coenzyme A + NADP+  (cytoplasm)

154. RE3238, EC 1.3.99.3
   11Z-Eicosenoyl Coenzyme A + H2O <-> 11-Cis-Eicosenoate + CoA + H+  (cytoplasm)

155. Long-Chain-Fatty-Acid Coenzyme A Ligase, EC 6.2.1.3
   11-Cis-Eicosenoate + ATP + CoA -> 11Z-Eicosenoyl Coenzyme A + AMP + Diphosphate  (cytoplasm)
   Genes: ACSL4 or ACSBG1 or ACSL3 or ACSBG2 or SLC27A2 or ACSL1 or ACSL6 or ACSL5

156. RE3230
   3-Oxo-13Cis-Docosenoyl Coenzyme A + H+ + NADPH <-> 3(S)-Hydroxy-13Cis-Docosenoyl Coenzyme A + NADP+  (cytoplasm)

157. RE3231
   3(S)-Hydroxy-13Cis-Docosenoyl Coenzyme A <-> Trans,Cis-2,13-Docosadienoyl Coenzyme A + H2O  (cytoplasm)

158. RE3232
   Trans,Cis-2,13-Docosadienoyl Coenzyme A + H+ + NADPH <-> Docosenoyl Coenzyme A + NADP+  (cytoplasm)

159. RE3239, EC 1.3.99.3
   Docosenoyl Coenzyme A + H2O <-> CoA + 13-Docosenoate + H+  (cytoplasm)

160. Long-Chain-Fatty-Acid Coenzyme A Ligase, EC 6.2.1.3
   ATP + CoA + 13-Docosenoate -> Docosenoyl Coenzyme A + AMP + Diphosphate  (cytoplasm)
   Genes: ACSL4 or ACSBG1 or ACSL3 or ACSBG2 or SLC27A2 or ACSL1 or ACSL6 or ACSL5

161. RE3234
   3-Oxo-Cis-15-Tetracosaenoyl Coenzyme A + H+ + NADPH <-> 3(S)-Hydroxy-Cis-15-Tetracosaenoyl Coenzyme A + NADP+  (cytoplasm)

162. RE3235, EC 1.1.1.35
   3(S)-Hydroxy-Cis-15-Tetracosaenoyl Coenzyme A <-> Trans,Cis-2,15-Tetracosadienoyl Coenzyme A + H2O  (cytoplasm)

163. RE3236
   Trans,Cis-2,15-Tetracosadienoyl Coenzyme A + H+ + NADPH <-> NADP+ + Cis-15-Tetracosenoyl Coenzyme A  (cytoplasm)

164. RE3237, EC 1.3.99.3
   H2O + Cis-15-Tetracosenoyl Coenzyme A <-> CoA + H+ + Nervonic Acid  (cytoplasm)

165. RE3242, EC 2.3.1.16
   3-Oxo-Cis-9-Octadecenoyl Coenzyme A + H+ + NADPH <-> 3(S)-Hydroxy-Cis-9-Octadecenoyl Coenzyme A + NADP+  (cytoplasm)

166. RE3243, EC 4.2.1.17
   3(S)-Hydroxy-Cis-9-Octadecenoyl Coenzyme A <-> Trans,Cis-2,9-Octadecadienoyl Coenzyme A + H2O  (cytoplasm)